Coenzyme A Biosynthesis in Staphylococcus aureus subsp. aureus N315
Subsystem of Staphylococcus_aureus_subsp._aureus_N315_SEED_model (yw595/SEED), a genome-scale metabolic model of Staphylococcus aureus subsp. aureus N315. It holds 10 reactions and 10 genes.

reaction | equation | compartment | EC | gene rule | PMID
5,10-Methylenetetrahydrofolate:3-methyl-2-oxobutanoate | H2O + 3-Methyl-2-oxobutanoate + 5-10-Methylenetetrahydrofolate <=> Tetrahydrofolate + 2-Dehydropantoate | cytosol | 2.1.2.11 | peg.2479 | -
(R)-Pantoate:NADP+ 2-oxidoreductase | NADP + Pantoate <=> NADPH + H+ + 2-Dehydropantoate | cytosol | 1.1.1.169 | (peg.1926) or (peg.2317) or (peg.2480) | -
L-Aspartate 1-carboxy-lyase | L-Aspartate + H+ => CO2 + beta-Alanine | cytosol | 4.1.1.15 | peg.2477 | -
(R)-Pantoate:beta-alanine ligase (AMP-forming) | ATP + beta-Alanine + Pantoate => PPi + AMP + PAN | cytosol | 6.3.2.1 | peg.2478 | -
ATP:pantothenate 4'-phosphotransferase | ATP + PAN <=> ADP + 4-phosphopantothenate | cytosol | 2.7.1.33 | peg.1999 | -
phosphopantothenate-cysteine ligase | CTP + L-Cysteine + 4-phosphopantothenate => PPi + CMP + (R)-4'-Phosphopantothenoyl-L-cysteine | cytosol | 6.3.2.5 | peg.1089 | -
N-[(R)-4'-Phosphopantothenoyl]-L-cysteine carboxy-lyase | H+ + (R)-4'-Phosphopantothenoyl-L-cysteine => CO2 + Phosphopantetheine | cytosol | 4.1.1.36 | peg.1089 | -
ATP:pantetheine-4'-phosphate adenylyltransferase | ATP + Phosphopantetheine <=> PPi + Dephospho-CoA | cytosol | 2.7.7.3 | peg.1004 | -
ATP:dephospho-CoA 3'-phosphotransferase | ATP + Dephospho-CoA => ADP + CoA | cytosol | 2.7.1.24 | peg.1561 | -
(R)-4'-Phosphopantothenate:L-cysteine ligase | ATP + L-Cysteine + 4-phosphopantothenate => PPi + AMP + (R)-4'-Phosphopantothenoyl-L-cysteine | cytosol | 6.3.2.5 | peg.1089 | -

Genes: peg.2479, peg.1561, peg.1089, peg.2478, peg.1999, peg.1004, peg.1926, peg.2317, peg.2480, peg.2477